Pathway: Microbial metabolism in diverse environments - Saccharothrix syringae (part 1 of 2)
KEGG pathway ssyi01120
Organism: Saccharothrix syringae (Prokaryotes > Bacteria > Actinomycetota > Saccharothrix)
The steps and any description are KEGG's general ones. This genome's genes are matched to them by orthology.
Class: Pathway map

## Pentose phosphate pathway (Pentose phosphate cycle) (module M00004, complete in this genome)
(1) beta-D-Glucose 6-phosphate <=> D-Glucono-1,5-lactone 6-phosphate. beta-D-Glucose 6-phosphate + NADP+ <=> D-Glucono-1,5-lactone 6-phosphate + NADPH + H+ (R02736, EC 1.1.1.363, 1.1.1.49). Catalysed by glucose-6-phosphate 1-dehydrogenase: EKG83_35675. Alternatively: beta-D-Glucose 6-phosphate + NAD+ <=> D-Glucono-1,5-lactone 6-phosphate + NADH + H+ (R10907, EC 1.1.1.363). Catalysed by glucose-6-phosphate 1-dehydrogenase: EKG83_35675.
(2) D-Glucono-1,5-lactone 6-phosphate <=> 6-Phospho-D-gluconate. D-Glucono-1,5-lactone 6-phosphate + H2O <=> 6-Phospho-D-gluconate (R02035, EC 3.1.1.31). Catalysed by 6-phosphogluconolactonase: pgl (EKG83_35685); 6-phosphogluconolactonase: EKG83_09355.
(3) 6-Phospho-D-gluconate <=> D-Ribulose 5-phosphate. 6-Phospho-D-gluconate + NADP+ <=> D-Ribulose 5-phosphate + CO2 + NADPH + H+ (R01528, EC 1.1.1.44). Catalysed by 6-phosphogluconate dehydrogenase: gnd (EKG83_00015), gndA (EKG83_38315). Alternatively: 6-Phospho-D-gluconate + NAD+ <=> D-Ribulose 5-phosphate + CO2 + NADH + H+ (R10221, EC 1.1.1.343). Catalysed by 6-phosphogluconate dehydrogenase: gnd, gndA.
(4) D-Ribulose 5-phosphate <=> D-Xylulose 5-phosphate (R01529, EC 5.1.3.1). Catalysed by ribulose-phosphate 3-epimerase: rpe (EKG83_35825).
(5) From the product of step 3: D-Ribulose 5-phosphate <=> D-Ribose 5-phosphate. D-Ribose 5-phosphate <=> D-Ribulose 5-phosphate (R01056, EC 5.3.1.6). Catalysed by ribose 5-phosphate isomerase B: EKG83_06680.
(6) D-Ribose 5-phosphate + D-Xylulose 5-phosphate <=> Sedoheptulose 7-phosphate + D-Glyceraldehyde 3-phosphate. Sedoheptulose 7-phosphate + D-Glyceraldehyde 3-phosphate <=> D-Ribose 5-phosphate + D-Xylulose 5-phosphate (R01641, EC 2.2.1.1). Catalysed by transketolase: EKG83_30620, EKG83_30625, EKG83_35660, EKG83_38495, EKG83_38500.
(7) Sedoheptulose 7-phosphate + D-Glyceraldehyde 3-phosphate <=> D-Erythrose 4-phosphate + D-Fructose 6-phosphate (R08575, EC 2.2.1.2). Catalysed by transaldolase: tal (EKG83_35665).
(8) D-Erythrose 4-phosphate + D-Xylulose 5-phosphate <=> D-Fructose 6-phosphate + D-Glyceraldehyde 3-phosphate. D-Fructose 6-phosphate + D-Glyceraldehyde 3-phosphate <=> D-Erythrose 4-phosphate + D-Xylulose 5-phosphate (R01067, EC 2.2.1.1). Catalysed by transketolase: EKG83_30620, EKG83_30625, EKG83_35660, EKG83_38495, EKG83_38500.
(9) D-Fructose 6-phosphate <=> alpha-D-Glucose 6-phosphate. alpha-D-Glucose 6-phosphate <=> D-Fructose 6-phosphate (R13199, EC 5.3.1.9). Catalysed by glucose-6-phosphate isomerase: EKG83_35670.
(10) alpha-D-Glucose 6-phosphate <=> beta-D-Glucose 6-phosphate (R02739, EC 5.3.1.9). Catalysed by glucose-6-phosphate isomerase: EKG83_35670.

## Entner-Doudoroff pathway, glucose-6P => glyceraldehyde-3P + pyruvate (module M00008, complete in this genome)
(1) beta-D-Glucose 6-phosphate <=> D-Glucono-1,5-lactone 6-phosphate. Reaction R02736 (EKG83_35675), as in step 1 of module M00004.
(2) D-Glucono-1,5-lactone 6-phosphate <=> 6-Phospho-D-gluconate. Reaction R02035 (pgl, EKG83_09355), as in step 2 of module M00004.
(3) 6-Phospho-D-gluconate <=> 2-Dehydro-3-deoxy-6-phospho-D-gluconate. 6-Phospho-D-gluconate <=> 2-Dehydro-3-deoxy-6-phospho-D-gluconate + H2O (R02036, EC 4.2.1.12). Catalysed by phosphogluconate dehydratase: EKG83_08280.
(4) 2-Dehydro-3-deoxy-6-phospho-D-gluconate <=> D-Glyceraldehyde 3-phosphate + Pyruvate (R05605, EC 4.1.2.14). Catalysed by 2-dehydro-3-deoxyphosphogluconate aldolase / (4S)-4-hydroxy-2-oxoglutarate aldolase: eda (EKG83_08275).

## Assimilatory sulfate reduction, sulfate => H2S (module M00176, complete in this genome)
(1) Sulfate <=> Adenylyl sulfate. ATP + Sulfate <=> Diphosphate + Adenylyl sulfate (R00529, EC 2.7.7.4). Catalysed by sulfate adenylyltransferase subunit 1: EKG83_07185, EKG83_17835; sulfate adenylyltransferase subunit 2: cysD (EKG83_07190), EKG83_17830.
(2) Adenylyl sulfate <=> 3'-Phosphoadenylyl sulfate. ATP + Adenylyl sulfate <=> ADP + 3'-Phosphoadenylyl sulfate (R00509, EC 2.7.1.25). Catalysed by adenylylsulfate kinase: cysC (EKG83_17825), cysC (EKG83_28320).
(3) 3'-Phosphoadenylyl sulfate <=> Sulfite. Thioredoxin + 3'-Phosphoadenylyl sulfate <=> Thioredoxin disulfide + Sulfite + Adenosine 3',5'-bisphosphate (R02021, EC 1.8.4.8). Catalysed by phosphoadenosine phosphosulfate reductase: EKG83_07195.
(4) Sulfite <=> Hydrogen sulfide. Hydrogen sulfide + 6 Oxidized ferredoxin + 3 H2O <=> Sulfite + 6 Reduced ferredoxin + 6 H+ (R00859, EC 1.8.7.1). Catalysed by sulfite reductase (ferredoxin): EKG83_07205.

## Dissimilatory nitrate reduction, nitrate => ammonia (module M00530, complete in this genome)
(1) Nitrate <=> Nitrite. Nitrite + Acceptor + H2O <=> Nitrate + Reduced acceptor (R00798, EC 1.7.99.-). Catalysed by assimilatory nitrate reductase electron transfer subunit: EKG83_04460; nitrate reductase / nitrite oxidoreductase, alpha subunit: EKG83_22225; nitrate reductase / nitrite oxidoreductase, beta subunit: narH (EKG83_22230); assimilatory nitrate reductase catalytic subunit: EKG83_04455; nitrate reductase gamma subunit: narI (EKG83_22240). Alternatively: Nitrate + Hydroquinone <=> Nitrite + Quinone + H2O (R09497, EC 1.7.5.1). Catalysed by nitrate reductase / nitrite oxidoreductase, alpha subunit: EKG83_22225; nitrate reductase / nitrite oxidoreductase, beta subunit: narH; nitrate reductase gamma subunit: narI.
(2) Nitrite <=> Ammonia. Ammonia + 3 NAD+ + 2 H2O <=> Nitrite + 3 NADH + 3 H+ (R00787, EC 1.7.1.15). Catalysed by nitrite reductase (NADH) large subunit: EKG83_04470; nitrite reductase (NADH) small subunit: nirD (EKG83_04475).

## Reductive citrate cycle (Arnon-Buchanan cycle) (module M00173, partly present)
(1) Acetyl-CoA <=> Pyruvate. 2 Reduced ferredoxin + Acetyl-CoA + CO2 + 2 H+ <=> 2 Oxidized ferredoxin + Pyruvate + CoA (R01196, EC 1.2.7.11). Catalysed by 2-oxoglutarate/2-oxoacid ferredoxin oxidoreductase subunit alpha: EKG83_44280; 2-oxoglutarate/2-oxoacid ferredoxin oxidoreductase subunit beta: EKG83_44285.
(2) Pyruvate <=> Phosphoenolpyruvate. ATP + Pyruvate + H2O <=> AMP + Phosphoenolpyruvate + Orthophosphate (R00199, EC 2.7.9.2). Catalysed by pyruvate, water dikinase: EKG83_28065.
(3) Phosphoenolpyruvate <=> Oxaloacetate. Reaction R00345. No gene is listed for this step.
* Alternative to steps 2-3: Pyruvate <=> Oxaloacetate. ATP + Pyruvate + HCO3- <=> ADP + Orthophosphate + Oxaloacetate (R00344, EC 6.4.1.1). Catalysed by pyruvate carboxylase: EKG83_40085.
(4) Oxaloacetate <=> (S)-Malate. (S)-Malate + NAD+ <=> Oxaloacetate + NADH + H+ (R00342, EC 1.1.1.37). Catalysed by malate dehydrogenase: EKG83_43315.
(5) (S)-Malate <=> Fumarate. (S)-Malate <=> Fumarate + H2O (R01082, EC 4.2.1.2). Catalysed by fumarate hydratase, class I: EKG83_08635; fumarate hydratase, class II: EKG83_03815.
(6) Fumarate <=> Succinate. Quinone + Succinate <=> Hydroquinone + Fumarate (R02164, EC 1.3.5.1). Catalysed by succinate dehydrogenase flavoprotein subunit: EKG83_08295, EKG83_40435, EKG83_43075; succinate dehydrogenase iron-sulfur subunit: EKG83_08300, EKG83_40430, EKG83_43080; succinate dehydrogenase cytochrome b subunit: EKG83_40440, sdhC (EKG83_43065); succinate dehydrogenase membrane anchor subunit: EKG83_43070.
(7) Succinate <=> Succinyl-CoA. ATP + Succinate + CoA <=> ADP + Orthophosphate + Succinyl-CoA (R00405, EC 6.2.1.5). Catalysed by succinyl-CoA synthetase alpha subunit: sucD (EKG83_43430); succinyl-CoA synthetase beta subunit: EKG83_43435.
(8) Succinyl-CoA <=> 2-Oxoglutarate. 2 Reduced ferredoxin + Succinyl-CoA + CO2 + 2 H+ <=> 2 Oxidized ferredoxin + 2-Oxoglutarate + CoA (R01197, EC 1.2.7.11, 1.2.7.3). Catalysed by 2-oxoglutarate/2-oxoacid ferredoxin oxidoreductase subunit alpha: EKG83_44280; 2-oxoglutarate/2-oxoacid ferredoxin oxidoreductase subunit beta: EKG83_44285.
(9) 2-Oxoglutarate <=> Isocitrate. Isocitrate + NADP+ <=> 2-Oxoglutarate + CO2 + NADPH + H+ (R00267, EC 1.1.1.42). Catalysed by isocitrate dehydrogenase: EKG83_43220.
(10) Isocitrate <=> cis-Aconitate. Isocitrate <=> cis-Aconitate + H2O (R01900, EC 4.2.1.3). Catalysed by aconitate hydratase: EKG83_34655.
(11) cis-Aconitate <=> Citrate. Citrate <=> cis-Aconitate + H2O (R01325, EC 4.2.1.3). Catalysed by aconitate hydratase: EKG83_34655.
(12) Citrate <=> (3S)-Citryl-CoA. Reaction R01322. No gene is listed for this step.
(13) (3S)-Citryl-CoA <=> Oxaloacetate + Acetyl-CoA. Reaction R00354. No gene is listed for this step.

## Reductive pentose phosphate cycle (Calvin cycle) (module M00165, partly present)
(1) CO2 + D-Ribulose 1,5-bisphosphate <=> 3-Phospho-D-glycerate. Reaction R00024. No gene is listed for this step.
(2) 3-Phospho-D-glycerate <=> 3-Phospho-D-glyceroyl phosphate. ATP + 3-Phospho-D-glycerate <=> ADP + 3-Phospho-D-glyceroyl phosphate (R01512, EC 2.7.2.3). Catalysed by phosphoglycerate kinase: pgk (EKG83_35730).
(3) 3-Phospho-D-glyceroyl phosphate <=> D-Glyceraldehyde 3-phosphate. D-Glyceraldehyde 3-phosphate + Orthophosphate + NAD+ <=> 3-Phospho-D-glyceroyl phosphate + NADH + H+ (R01061, EC 1.2.1.12). Catalysed by glyceraldehyde 3-phosphate dehydrogenase (phosphorylating): gap (EKG83_35735).
(4) D-Glyceraldehyde 3-phosphate <=> Glycerone phosphate (R01015, EC 5.3.1.1). Catalysed by triosephosphate isomerase (TIM): EKG83_35725.
(5) D-Glyceraldehyde 3-phosphate + Glycerone phosphate <=> D-Fructose 1,6-bisphosphate. D-Fructose 1,6-bisphosphate <=> Glycerone phosphate + D-Glyceraldehyde 3-phosphate (R01068, EC 4.1.2.13). Catalysed by fructose-bisphosphate aldolase, class II: EKG83_45660.
(6) D-Fructose 1,6-bisphosphate <=> D-Fructose 6-phosphate. D-Fructose 1,6-bisphosphate + H2O <=> D-Fructose 6-phosphate + Orthophosphate (R00762, EC 3.1.3.11). Catalysed by fructose-1,6-bisphosphatase II: glpX (EKG83_03845).
(7) D-Fructose 6-phosphate + D-Glyceraldehyde 3-phosphate <=> D-Erythrose 4-phosphate + D-Xylulose 5-phosphate. Reaction R01067 (EKG83_30620, EKG83_30625, EKG83_35660, EKG83_38495, EKG83_38500), as in step 8 of module M00004.
(8) D-Erythrose 4-phosphate + Glycerone phosphate <=> Sedoheptulose 1,7-bisphosphate. Sedoheptulose 1,7-bisphosphate <=> Glycerone phosphate + D-Erythrose 4-phosphate (R01829, EC 4.1.2.13). Catalysed by fructose-bisphosphate aldolase, class II: EKG83_45660.
(9) From the product of step 7: D-Erythrose 4-phosphate + D-Fructose 6-phosphate <=> Sedoheptulose 7-phosphate + D-Glyceraldehyde 3-phosphate. Reaction R08575 (tal), as in step 7 of module M00004.
(10) From the product of step 8: Sedoheptulose 1,7-bisphosphate <=> Sedoheptulose 7-phosphate. Reaction R01845. No gene is listed for this step.
(11) Sedoheptulose 7-phosphate + D-Glyceraldehyde 3-phosphate <=> D-Ribose 5-phosphate + D-Xylulose 5-phosphate. Reaction R01641 (EKG83_30620, EKG83_30625, EKG83_35660, EKG83_38495, EKG83_38500), as in step 6 of module M00004.
(12) D-Ribose 5-phosphate <=> D-Ribulose 5-phosphate. Reaction R01056 (EKG83_06680), as in step 5 of module M00004.
(13) From the product of step 11: D-Xylulose 5-phosphate <=> D-Ribulose 5-phosphate. Reaction R01529 (rpe), as in step 4 of module M00004.
(14) D-Ribulose 5-phosphate <=> D-Ribulose 1,5-bisphosphate. Reaction R01523. No gene is listed for this step.

## Phenylacetate degradation, phenylaxetate => acetyl-CoA/succinyl-CoA (module M00878, partly present)
(1) Phenylacetic acid <=> Phenylacetyl-CoA. ATP + Phenylacetic acid + CoA <=> AMP + Diphosphate + Phenylacetyl-CoA (R02539, EC 6.2.1.30). Catalysed by phenylacetate-CoA ligase: EKG83_05115.
(2) Phenylacetyl-CoA <=> 2-(1,2-Epoxy-1,2-dihydrophenyl)acetyl-CoA. Phenylacetyl-CoA + Oxygen + NADPH + H+ <=> 2-(1,2-Epoxy-1,2-dihydrophenyl)acetyl-CoA + H2O + NADP+ (R09838, EC 1.14.13.149). Catalysed by ring-1,2-phenylacetyl-CoA epoxidase subunit PaaA: EKG83_10160, EKG83_44440; ring-1,2-phenylacetyl-CoA epoxidase subunit PaaB: EKG83_10155, EKG83_44435; ring-1,2-phenylacetyl-CoA epoxidase subunit PaaC: paaI (EKG83_10150), paaI (EKG83_44430); ring-1,2-phenylacetyl-CoA epoxidase subunit PaaD: paaJ (EKG83_10145), paaJ (EKG83_44425); ring-1,2-phenylacetyl-CoA epoxidase subunit PaaE: EKG83_10140, paaK (EKG83_44420).
(3) 2-(1,2-Epoxy-1,2-dihydrophenyl)acetyl-CoA <=> 2-Oxepin-2(3H)-ylideneacetyl-CoA (R09837, EC 5.3.3.18). Catalysed by 2-(1,2-epoxy-1,2-dihydrophenyl)acetyl-CoA isomerase: EKG83_04180, EKG83_27310.
(4) 2-Oxepin-2(3H)-ylideneacetyl-CoA <=> 3-Oxo-5,6-dehydrosuberyl-CoA semialdehyde. 2-Oxepin-2(3H)-ylideneacetyl-CoA + H2O <=> 3-Oxo-5,6-dehydrosuberyl-CoA semialdehyde (R09836, EC 3.3.2.12). Catalysed by oxepin-CoA hydrolase / 3-oxo-5,6-dehydrosuberyl-CoA semialdehyde dehydrogenase: paaZ (EKG83_36540).
(5) 3-Oxo-5,6-dehydrosuberyl-CoA semialdehyde <=> 3-Oxo-5,6-dehydrosuberyl-CoA. 3-Oxo-5,6-dehydrosuberyl-CoA semialdehyde + NADP+ + H2O <=> 3-Oxo-5,6-dehydrosuberyl-CoA + NADPH + H+ (R09820, EC 1.2.1.91). Catalysed by oxepin-CoA hydrolase / 3-oxo-5,6-dehydrosuberyl-CoA semialdehyde dehydrogenase: paaZ.
(6) 3-Oxo-5,6-dehydrosuberyl-CoA <=> 5-Carboxy-2-pentenoyl-CoA. 3-Oxo-5,6-dehydrosuberyl-CoA + CoA <=> 5-Carboxy-2-pentenoyl-CoA + Acetyl-CoA (R09839, EC 2.3.1.223). Catalysed by 2-(1,2-epoxy-1,2-dihydrophenyl)acetyl-CoA isomerase: EKG83_04180, EKG83_27310.
(7) 5-Carboxy-2-pentenoyl-CoA <=> (3S)-3-Hydroxyadipyl-CoA. 5-Carboxy-2-pentenoyl-CoA + H2O <=> (3S)-3-Hydroxyadipyl-CoA (R06942, EC 4.2.1.17). Catalysed by enoyl-CoA hydratase: EKG83_40625, EKG83_44275; 3-hydroxyacyl-CoA dehydrogenase / enoyl-CoA hydratase / 3-hydroxybutyryl-CoA epimerase: EKG83_38195.
(8) (3S)-3-Hydroxyadipyl-CoA <=> 3-Oxoadipyl-CoA. (3S)-3-Hydroxyadipyl-CoA + NAD+ <=> 3-Oxoadipyl-CoA + NADH + H+ (R06941, EC 1.1.1.157, 1.1.1.35). Catalysed by 3-hydroxybutyryl-CoA dehydrogenase: EKG83_03190, EKG83_15865, EKG83_31580, EKG83_35065, EKG83_40890; 3-hydroxyacyl-CoA dehydrogenase / enoyl-CoA hydratase / 3-hydroxybutyryl-CoA epimerase: EKG83_38195.
(9) 3-Oxoadipyl-CoA <=> Succinyl-CoA. Succinyl-CoA + Acetyl-CoA <=> CoA + 3-Oxoadipyl-CoA (R00829, EC 2.3.1.16). Catalysed by acetyl-CoA acyltransferase: EKG83_09050.

## F420 biosynthesis, archaea (module M00378, partly present)
(1) 5-Amino-6-(1-D-ribitylamino)uracil <=> 5-Amino-5-(4-hydroxybenzyl)-6-(D-ribitylimino)-5,6-dihydrouracil. 5-Amino-6-(1-D-ribitylamino)uracil + L-Tyrosine + S-Adenosyl-L-methionine <=> 5-Amino-5-(4-hydroxybenzyl)-6-(D-ribitylimino)-5,6-dihydrouracil + Iminoglycine + L-Methionine + 5'-Deoxyadenosine (R12161, EC 2.5.1.147). Catalysed by FO synthase: EKG83_43130.
(2) 5-Amino-5-(4-hydroxybenzyl)-6-(D-ribitylimino)-5,6-dihydrouracil <=> 7,8-Didemethyl-8-hydroxy-5-deazariboflavin. 5-Amino-5-(4-hydroxybenzyl)-6-(D-ribitylimino)-5,6-dihydrouracil + S-Adenosyl-L-methionine <=> 7,8-Didemethyl-8-hydroxy-5-deazariboflavin + Ammonia + L-Methionine + 5'-Deoxyadenosine (R12162, EC 4.3.1.32). Catalysed by FO synthase: EKG83_43130.
(3) New starting compound: (2S)-2-Phospholactate <=> (2S)-Lactyl-2-diphospho-5'-guanosine. (2S)-2-Phospholactate + GTP <=> (2S)-Lactyl-2-diphospho-5'-guanosine + Diphosphate (R09397, EC 2.7.7.68). Catalysed by 2-phospho-L-lactate/phosphoenolpyruvate guanylyltransferase: cofC (EKG83_40185).
(4) (2S)-Lactyl-2-diphospho-5'-guanosine + 7,8-Didemethyl-8-hydroxy-5-deazariboflavin <=> Coenzyme F420-0. 7,8-Didemethyl-8-hydroxy-5-deazariboflavin + (2S)-Lactyl-2-diphospho-5'-guanosine <=> Coenzyme F420-0 + GMP (R09398, EC 2.7.8.28). Catalysed by LPPG:FO 2-phospho-L-lactate transferase: EKG83_42415.
(5) Coenzyme F420-0 <=> Coenzyme F420-1. Coenzyme F420-0 + GTP + L-Glutamate <=> Coenzyme F420-1 + GDP + Orthophosphate (R09399, EC 6.3.2.31). Catalysed by dehydro coenzyme F420 reductase / coenzyme F420-0:L-glutamate ligase / coenzyme F420-1:gamma-L-glutamate ligase: EKG83_42420.
(6) Coenzyme F420-1 <=> Coenzyme F420. Coenzyme F420-1 + GTP + L-Glutamate <=> Coenzyme F420 + GDP + Orthophosphate (R09400, EC 6.3.2.34). Catalysed by dehydro coenzyme F420 reductase / coenzyme F420-0:L-glutamate ligase / coenzyme F420-1:gamma-L-glutamate ligase: EKG83_42420.

## Ectoine biosynthesis, aspartate => ectoine (module M00033, partly present)
(1) L-Aspartate <=> 4-Phospho-L-aspartate. ATP + L-Aspartate <=> ADP + 4-Phospho-L-aspartate (R00480, EC 2.7.2.4). Catalysed by aspartate kinase: EKG83_01230, EKG83_16130, EKG83_17790.
(2) 4-Phospho-L-aspartate <=> L-Aspartate 4-semialdehyde. L-Aspartate 4-semialdehyde + Orthophosphate + NADP+ <=> 4-Phospho-L-aspartate + NADPH + H+ (R02291, EC 1.2.1.11). Catalysed by aspartate-semialdehyde dehydrogenase: EKG83_01235, EKG83_16215.
(3) L-Aspartate 4-semialdehyde <=> L-2,4-Diaminobutanoate. L-Glutamate + L-Aspartate 4-semialdehyde <=> 2-Oxoglutarate + L-2,4-Diaminobutanoate (R06977, EC 2.6.1.76). Catalysed by diaminobutyrate-2-oxoglutarate transaminase: ectB (EKG83_16105).
(4) L-2,4-Diaminobutanoate <=> N(gamma)-Acetyldiaminobutyrate. L-2,4-Diaminobutanoate + Acetyl-CoA <=> N(gamma)-Acetyldiaminobutyrate + CoA (R06978, EC 2.3.1.178). Catalysed by L-2,4-diaminobutyric acid acetyltransferase: ectA (EKG83_16100).
(5) N(gamma)-Acetyldiaminobutyrate <=> Ectoine. Reaction R06979. No gene is listed for this step.

## Further reactions
* Acetyl-CoA <=> Malonyl-CoA. ATP + Acetyl-CoA + HCO3- <=> ADP + Orthophosphate + Malonyl-CoA (R00742, EC 6.4.1.2). Catalysed by acetyl-CoA carboxylase, biotin carboxylase subunit: EKG83_16335, EKG83_32195; acetyl-CoA carboxylase biotin carboxyl carrier protein: EKG83_16365, EKG83_32200, EKG83_42200; acetyl-CoA/propionyl-CoA/long-chain acyl-CoA carboxylase, biotin carboxylase, biotin carboxyl carrier protein: EKG83_42695; acetyl-CoA/propionyl-CoA carboxylase carboxyl transferase subunit: EKG83_07640, EKG83_18750, EKG83_24465, EKG83_33075.
* 3-Hydroxypropionyl-CoA <=> Propenoyl-CoA. 3-Hydroxypropionyl-CoA <=> Propenoyl-CoA + H2O (R03045, EC 4.2.1.17). Catalysed by enoyl-CoA hydratase: EKG83_40625, EKG83_44275; 3-hydroxyacyl-CoA dehydrogenase / enoyl-CoA hydratase / 3-hydroxybutyryl-CoA epimerase: EKG83_38195.
* Propanoyl-CoA <=> (S)-Methylmalonyl-CoA. ATP + Propanoyl-CoA + HCO3- <=> ADP + Orthophosphate + (S)-Methylmalonyl-CoA (R01859, EC 6.4.1.3). Catalysed by acetyl-CoA/propionyl-CoA/long-chain acyl-CoA carboxylase, biotin carboxylase, biotin carboxyl carrier protein: EKG83_42695; acetyl-CoA/propionyl-CoA carboxylase carboxyl transferase subunit: EKG83_07640, EKG83_18750, EKG83_24465, EKG83_33075; propionyl-CoA/long-chain acyl-CoA carboxylase carboxyl transferase subunit: EKG83_42665; acyl-CoA carboxylase epsilon subunit: EKG83_42670.
* (S)-Methylmalonyl-CoA <=> (R)-Methylmalonyl-CoA. (R)-Methylmalonyl-CoA <=> (S)-Methylmalonyl-CoA (R02765, EC 5.1.99.1). Catalysed by methylmalonyl-CoA/ethylmalonyl-CoA epimerase: mce (EKG83_40830).
* (R)-Methylmalonyl-CoA <=> Succinyl-CoA (R00833, EC 5.4.99.2). Catalysed by methylmalonyl-CoA mutase: EKG83_42810; methylmalonyl-CoA mutase, N-terminal domain: EKG83_30820; methylmalonyl-CoA mutase, C-terminal domain: EKG83_30825.
* Crotonoyl-CoA <=> (S)-3-Hydroxybutanoyl-CoA. (S)-3-Hydroxybutanoyl-CoA <=> Crotonoyl-CoA + H2O (R03026, EC 4.2.1.17). Catalysed by enoyl-CoA hydratase: EKG83_40625, EKG83_44275; 3-hydroxyacyl-CoA dehydrogenase / enoyl-CoA hydratase / 3-hydroxybutyryl-CoA epimerase: EKG83_38195.
* (S)-3-Hydroxybutanoyl-CoA <=> Acetoacetyl-CoA. (S)-3-Hydroxybutanoyl-CoA + NAD+ <=> Acetoacetyl-CoA + NADH + H+ (R01975, EC 1.1.1.35). Catalysed by 3-hydroxyacyl-CoA dehydrogenase / enoyl-CoA hydratase / 3-hydroxybutyryl-CoA epimerase: EKG83_38195.
* Acetoacetyl-CoA <=> Acetyl-CoA. 2 Acetyl-CoA <=> CoA + Acetoacetyl-CoA (R00238, EC 2.3.1.16, 2.3.1.9). Catalysed by acetyl-CoA C-acetyltransferase: EKG83_03670, EKG83_09470, EKG83_21895, EKG83_38190, EKG83_40825, EKG83_45945; acetyl-CoA acyltransferase: EKG83_09050.
* (2S)-Ethylmalonyl-CoA <=> (2R)-Ethylmalonyl-CoA (R09979, EC 5.1.99.1). Catalysed by methylmalonyl-CoA/ethylmalonyl-CoA epimerase: mce.
* (2R)-Ethylmalonyl-CoA <=> (2S)-Methylsuccinyl-CoA (R09292, EC 5.4.99.63). Catalysed by ethylmalonyl-CoA mutase: EKG83_40960.
* Oxaloacetate + Acetyl-CoA <=> Citrate. Citrate + CoA <=> Acetyl-CoA + H2O + Oxaloacetate (R00351, EC 2.3.3.1). Catalysed by citrate synthase: EKG83_02625, EKG83_02740.
* Isocitrate <=> Oxalosuccinate. Isocitrate + NADP+ <=> Oxalosuccinate + NADPH + H+ (R01899, EC 1.1.1.42). Catalysed by isocitrate dehydrogenase: EKG83_43220.
* Oxalosuccinate <=> 2-Oxoglutarate. Oxalosuccinate <=> 2-Oxoglutarate + CO2 (R00268, EC 1.1.1.42). Catalysed by isocitrate dehydrogenase: EKG83_43220.
* 2-Oxoglutarate <=> L-Glutamate. L-Glutamate + NADP+ + H2O <=> 2-Oxoglutarate + Ammonia + NADPH + H+ (R00248, EC 1.4.1.13, 1.4.1.4). Catalysed by glutamate dehydrogenase (NADP+): EKG83_41175; glutamate synthase (NADPH) large chain: EKG83_19485, EKG83_38385; glutamate synthase (NADPH) small chain: EKG83_19480, EKG83_38380.
* L-Glutamate <=> L-threo-3-Methylaspartate. L-threo-3-Methylaspartate <=> L-Glutamate (R00262, EC 5.4.99.1). Catalysed by methylaspartate mutase sigma subunit: EKG83_33210; methylaspartate mutase epsilon subunit: EKG83_33215.
* 5-Aminopentanoate <=> 5-Oxopentanoate. 5-Aminopentanoate + 2-Oxoglutarate <=> 5-Oxopentanoate + L-Glutamate (R02274, EC 2.6.1.48). Catalysed by 4-aminobutyrate aminotransferase / (S)-3-amino-2-methylpropionate transaminase / 5-aminovalerate transaminase: gabT (EKG83_35200).
* (S)-2-Hydroxyglutarate <=> 2-Oxoglutarate. (S)-2-Hydroxyglutarate + Quinone <=> 2-Oxoglutarate + Hydroquinone (R12217, EC 1.1.5.13). Catalysed by (S)-2-hydroxyglutarate dehydrogenase: EKG83_00625.
* Glycine <=> L-Serine. 5,10-Methylenetetrahydrofolate + Glycine + H2O <=> Tetrahydrofolate + L-Serine (R00945, EC 2.1.2.1). Catalysed by glycine hydroxymethyltransferase: EKG83_19975, EKG83_23750, EKG83_38155.
* D-Glycerate <=> 2-Phospho-D-glycerate. D-Glycerate + ATP <=> 2-Phospho-D-glycerate + ADP (R08572, EC 2.7.1.165). Catalysed by glycerate 2-kinase: EKG83_07920.
* 2-Phospho-D-glycerate <=> Phosphoenolpyruvate. 2-Phospho-D-glycerate <=> Phosphoenolpyruvate + H2O (R00658, EC 4.2.1.11). Catalysed by enolase 1/2/3: EKG83_03555.
* trans-Cinnamate <=> cis-3-(3-Carboxyethenyl)-3,5-cyclohexadiene-1,2-diol. trans-Cinnamate + Oxygen + NADH + H+ <=> cis-3-(3-Carboxyethenyl)-3,5-cyclohexadiene-1,2-diol + NAD+ (R06783, EC 1.14.12.19). Catalysed by 3-phenylpropionate/trans-cinnamate dioxygenase ferredoxin reductase component: EKG83_16085, EKG83_27265; 3-phenylpropionate/trans-cinnamate dioxygenase ferredoxin component: EKG83_35520.
* trans-3-Hydroxycinnamate <=> trans-2,3-Dihydroxycinnamate. trans-3-Hydroxycinnamate + Oxygen + NADH + H+ <=> trans-2,3-Dihydroxycinnamate + H2O + NAD+ (R06787, EC 1.14.13.127). Catalysed by 3-(3-hydroxy-phenyl)propionate hydroxylase: EKG83_20190, EKG83_30845.
* 4-Methylbenzyl alcohol <=> p-Tolualdehyde. 4-Methylbenzyl alcohol + NAD+ <=> p-Tolualdehyde + NADH + H+ (R05282, EC 1.1.1.90). Catalysed by aryl-alcohol dehydrogenase: EKG83_24460.
* 2-Methylbenzyl alcohol <=> 2-Methylbenzaldehyde. 2-Methylbenzyl alcohol + NAD+ <=> 2-Methylbenzaldehyde + NADH + H+ (R05348, EC 1.1.1.90). Catalysed by aryl-alcohol dehydrogenase: EKG83_24460.
* 3-Methylbenzyl alcohol <=> 3-Methylbenzaldehyde. 3-Methylbenzyl alcohol + NAD+ <=> 3-Methylbenzaldehyde + NADH + H+ (R05347, EC 1.1.1.90). Catalysed by aryl-alcohol dehydrogenase: EKG83_24460.
* 5,10-Methylenetetrahydromethanopterin <=> 5-Methyl-5,6,7,8-tetrahydromethanopterin. 5,10-Methylenetetrahydromethanopterin + Reduced coenzyme F420 <=> 5-Methyl-5,6,7,8-tetrahydromethanopterin + Coenzyme F420 (R04464, EC 1.5.98.2). Catalysed by 5,10-methylenetetrahydromethanopterin reductase: EKG83_30205.
* Acetate <=> Acetyl phosphate. ATP + Acetate <=> ADP + Acetyl phosphate (R00315, EC 2.7.2.1). Catalysed by acetate kinase: EKG83_24975, EKG83_28295.
* Acetate <=> Acetyl-CoA. ATP + Acetate + CoA <=> AMP + Diphosphate + Acetyl-CoA (R00235, EC 6.2.1.1). Catalysed by acetyl-CoA synthetase: acs (EKG83_01440), EKG83_28925.
* 10-Formyltetrahydrofolate <=> 5,10-Methenyltetrahydrofolate. 5,10-Methenyltetrahydrofolate + H2O <=> 10-Formyltetrahydrofolate + H+ (R01655, EC 3.5.4.9). Catalysed by methylenetetrahydrofolate dehydrogenase (NADP+) / methenyltetrahydrofolate cyclohydrolase: EKG83_43370.
* 5,10-Methenyltetrahydrofolate <=> 5,10-Methylenetetrahydrofolate. 5,10-Methylenetetrahydrofolate + NADP+ <=> 5,10-Methenyltetrahydrofolate + NADPH (R01220, EC 1.5.1.5). Catalysed by methylenetetrahydrofolate dehydrogenase (NADP+) / methenyltetrahydrofolate cyclohydrolase: EKG83_43370.
* 5,10-Methylenetetrahydrofolate <=> 5-Methyltetrahydrofolate. 5-Methyltetrahydrofolate + NAD+ <=> 5,10-Methylenetetrahydrofolate + NADH + H+ (R07168, EC 1.5.1.54). Catalysed by methylenetetrahydrofolate reductase (NADH): EKG83_08155.
* (2R)-O-Phospho-3-sulfolactate <=> (2R)-3-Sulfolactate. (2R)-O-Phospho-3-sulfolactate + H2O <=> (2R)-3-Sulfolactate + Orthophosphate (R05789, EC 3.1.3.71). Catalysed by 2-phosphosulfolactate phosphatase: EKG83_06675.
* (2R)-3-Sulfolactate <=> 3-Sulfopyruvate. (2R)-3-Sulfolactate + NAD+ <=> 3-Sulfopyruvate + NADH + H+ (R07136, EC 1.1.1.37). Catalysed by malate dehydrogenase: EKG83_43315.
* p-Cumate <=> cis-2,3-Dihydroxy-2,3-dihydro-p-cumate. p-Cumate + Oxygen + NADH + H+ <=> cis-2,3-Dihydroxy-2,3-dihydro-p-cumate + NAD+ (R05247, EC 1.14.12.25). Catalysed by p-cumate 2,3-dioxygenase subunit alpha: EKG83_16165; p-cumate 2,3-dioxygenase subunit beta: EKG83_16160.
* Cyclohexane-1-carboxylate <=> Cyclohexane-1-carbonyl-CoA. Cyclohexane-1-carboxylate + CoA + ATP <=> Cyclohexane-1-carbonyl-CoA + AMP + Diphosphate (R05620, EC 6.2.1.-). Catalysed by cyclohexanecarboxylate-CoA ligase: EKG83_17815.
* Cyclohexane-1-carbonyl-CoA <=> Cyclohex-1-ene-1-carbonyl-CoA. Cyclohexane-1-carbonyl-CoA + Acceptor <=> Cyclohex-1-ene-1-carbonyl-CoA + Reduced acceptor (R05619, EC 1.3.-.-). Catalysed by cyclohexanecarboxyl-CoA dehydrogenase: EKG83_17820.
* L-Xylulose 5-phosphate <=> L-Ribulose 5-phosphate. L-Ribulose 5-phosphate <=> L-Xylulose 5-phosphate (R03244, EC 5.1.3.22). Catalysed by L-ribulose-5-phosphate 3-epimerase: EKG83_14880.
* L-Ribulose 5-phosphate <=> D-Xylulose 5-phosphate (R05850, EC 5.1.3.4). Catalysed by L-ribulose-5-phosphate 4-epimerase: EKG83_12235.
* 2-Dehydro-3-deoxy-D-gluconate <=> 2-Dehydro-3-deoxy-6-phospho-D-gluconate. ATP + 2-Dehydro-3-deoxy-D-gluconate <=> ADP + 2-Dehydro-3-deoxy-6-phospho-D-gluconate (R01541, EC 2.7.1.45). Catalysed by 2-dehydro-3-deoxygluconokinase: EKG83_37505.
* 3-Oxopropanoate <=> Acetyl-CoA. 3-Oxopropanoate + CoA + NAD+ <=> Acetyl-CoA + CO2 + NADH + H+ (R00705, EC 1.2.1.18, 1.2.1.27). Catalysed by malonate-semialdehyde dehydrogenase (acetylating) / methylmalonate-semialdehyde dehydrogenase: mmsA (EKG83_34830).
* 3-Oxopropanoate <=> Acetyl-CoA. 3-Oxopropanoate + CoA + NADP+ <=> Acetyl-CoA + CO2 + NADPH + H+ (R00706, EC 1.2.1.18). Catalysed by malonate-semialdehyde dehydrogenase (acetylating) / methylmalonate-semialdehyde dehydrogenase: mmsA.
* D-Fructose 6-phosphate <=> D-Fructose 1,6-bisphosphate. ATP + D-Fructose 6-phosphate <=> ADP + D-Fructose 1,6-bisphosphate (R00756, EC 2.7.1.11). Catalysed by ATP-dependent phosphofructokinase / diphosphate-dependent phosphofructokinase: EKG83_08115.
* 2-Oxo-2,3-dihydrofuran-5-acetate <=> 3-Oxoadipate. 2-Oxo-2,3-dihydrofuran-5-acetate + H2O <=> 3-Oxoadipate (R02991, EC 3.1.1.24). Catalysed by 3-oxoadipate enol-lactonase: pcaD (EKG83_18950), pcaD (EKG83_20745).
* Benzyl alcohol <=> Benzaldehyde. Benzyl alcohol + NAD+ <=> Benzaldehyde + NADH + H+ (R01763, EC 1.1.1.90). Catalysed by aryl-alcohol dehydrogenase: EKG83_24460.
* Phthalate <=> cis-4,5-Dihydroxycyclohexa-1(6),2-diene-1,2-dicarboxylate. Phthalate + Oxygen + NADH + H+ <=> cis-4,5-Dihydroxycyclohexa-1(6),2-diene-1,2-dicarboxylate + NAD+ (R03630, EC 1.14.12.7). Catalysed by phthalate 4,5-dioxygenase reductase component: EKG83_13070.
* (Z)-But-2-ene-1,2,3-tricarboxylate <=> (2S,3R)-3-Hydroxybutane-1,2,3-tricarboxylate. (2S,3R)-3-Hydroxybutane-1,2,3-tricarboxylate <=> (Z)-But-2-ene-1,2,3-tricarboxylate + H2O (R04425, EC 4.2.1.99). Catalysed by aconitate hydratase A / 2-methylisocitrate dehydratase: EKG83_34655.
* Acetaldehyde <=> Acetate. Acetaldehyde + NAD+ + H2O <=> Acetate + NADH + H+ (R00710, EC 1.2.1.3). Catalysed by aldehyde dehydrogenase (NAD+): EKG83_06670, EKG83_42925.
* Glycolate <=> Glyoxylate. Glycolate + Oxygen <=> Glyoxylate + Hydrogen peroxide (R00475, EC 1.1.3.15). Catalysed by glycolate dehydrogenase FAD-linked subunit: EKG83_30185, EKG83_45715.
* Glycolate <=> Glyoxylate. Glycolate + Acceptor <=> Glyoxylate + Reduced acceptor (R00476, EC 1.1.99.14). Catalysed by glycolate dehydrogenase FAD-linked subunit: EKG83_30185, EKG83_45715.
* Fumarate + Acetoacetate <=> 4-Fumarylacetoacetate. Acetoacetate + Fumarate <=> 4-Fumarylacetoacetate + H2O (R01364, EC 3.7.1.2). Catalysed by fumarylacetoacetase: EKG83_00510.
* (S)-Malate <=> Glyoxylate. (S)-Malate + CoA <=> Acetyl-CoA + H2O + Glyoxylate (R00472, EC 2.3.3.9). Catalysed by malate synthase: aceB (EKG83_39905).
* Pyruvate <=> Phosphoenolpyruvate. ATP + Pyruvate <=> ADP + Phosphoenolpyruvate (R00200, EC 2.7.1.40). Catalysed by pyruvate kinase: pyk (EKG83_38345).
* Phosphoenolpyruvate <=> 3-Phosphonopyruvate (R00661, EC 5.4.2.9). Catalysed by phosphoenolpyruvate phosphomutase: EKG83_20790.
* 3-Phosphonopyruvate <=> Phosphonoacetaldehyde. 3-Phosphonopyruvate <=> Phosphonoacetaldehyde + CO2 (R04053, EC 4.1.1.82). Catalysed by phosphonopyruvate decarboxylase: aepY (EKG83_20795).
* Phosphoenolpyruvate <=> Enolpyruvoyl-2-diphospho-5'-guanosine. Phosphoenolpyruvate + GTP <=> Enolpyruvoyl-2-diphospho-5'-guanosine + Diphosphate (R12646, EC 2.7.7.105). Catalysed by 2-phospho-L-lactate/phosphoenolpyruvate guanylyltransferase: cofC.
* Enolpyruvoyl-2-diphospho-5'-guanosine + 7,8-Didemethyl-8-hydroxy-5-deazariboflavin <=> Dehydro coenzyme F420-0. Enolpyruvoyl-2-diphospho-5'-guanosine + 7,8-Didemethyl-8-hydroxy-5-deazariboflavin <=> GMP + Dehydro coenzyme F420-0 (R12648, EC 2.7.8.28). Catalysed by LPPG:FO 2-phospho-L-lactate transferase: EKG83_42415.
* Dehydro coenzyme F420-0 <=> Coenzyme F420-0. Coenzyme F420-0 + FMN <=> Dehydro coenzyme F420-0 + Reduced FMN (R12720, EC 1.3.8.17). Catalysed by dehydro coenzyme F420 reductase / coenzyme F420-0:L-glutamate ligase / coenzyme F420-1:gamma-L-glutamate ligase: EKG83_42420.
* Pyruvate <=> Acetyl-CoA. Pyruvate + CoA + NAD+ <=> Acetyl-CoA + CO2 + NADH + H+ (R00209, EC 1.2.1.104). Catalysed by pyruvate dehydrogenase E1 component: aceE (EKG83_07695); dihydrolipoyl dehydrogenase: lpdA (EKG83_07840), lpdA (EKG83_41080); pyruvate dehydrogenase E2 component (dihydrolipoyllysine-residue acetyltransferase): sucB (EKG83_07835).
* Pyruvate + Succinate semialdehyde <=> 2,4-Dihydroxyhept-2-enedioate. Succinate semialdehyde + Pyruvate <=> 2,4-Dihydroxyhept-2-enedioate (R01647, EC 4.1.2.52). Catalysed by 4-hydroxy-2-oxoheptanedioate aldolase: EKG83_10100.
* (S)-3-Hydroxybutanoyl-CoA <=> Acetoacetyl-CoA. (S)-3-Hydroxybutanoyl-CoA + NADP+ <=> Acetoacetyl-CoA + NADPH + H+ (R01976, EC 1.1.1.157). Catalysed by 3-hydroxybutyryl-CoA dehydrogenase: EKG83_03190, EKG83_15865, EKG83_31580, EKG83_35065, EKG83_40890.
* Oxaloacetate <=> Phosphoenolpyruvate. GTP + Oxaloacetate <=> GDP + Phosphoenolpyruvate + CO2 (R00431, EC 4.1.1.32). Catalysed by phosphoenolpyruvate carboxykinase (GTP): EKG83_46080.
* Oxaloacetate <=> Phosphoenolpyruvate. ITP + Oxaloacetate <=> IDP + Phosphoenolpyruvate + CO2 (R00726, EC 4.1.1.32). Catalysed by phosphoenolpyruvate carboxykinase (GTP): EKG83_46080.
* L-Glutamate <=> L-Glutamine. 2 L-Glutamate + NADP+ <=> L-Glutamine + 2-Oxoglutarate + NADPH + H+ (R00114, EC 1.4.1.13). Catalysed by glutamate synthase (NADPH) large chain: EKG83_19485, EKG83_38385; glutamate synthase (NADPH) small chain: EKG83_19480, EKG83_38380.
* L-Glutamate <=> 2-Oxoglutarate. L-Glutamate + NAD+ + H2O <=> 2-Oxoglutarate + Ammonia + NADH + H+ (R00243, EC 1.4.1.2). Catalysed by glutamate dehydrogenase: EKG83_06565.
* 2-Oxoglutarate <=> Succinyl-CoA. 2-Oxoglutarate + CoA + NAD+ <=> Succinyl-CoA + CO2 + NADH + H+ (R08549, EC 1.2.1.105). Catalysed by dihydrolipoyl dehydrogenase: lpdA; multifunctional 2-oxoglutarate metabolism enzyme: EKG83_41945.
* 4-Aminobutanoate <=> Succinate semialdehyde. 4-Aminobutanoate + 2-Oxoglutarate <=> Succinate semialdehyde + L-Glutamate (R01648, EC 2.6.1.19). Catalysed by 4-aminobutyrate aminotransferase: EKG83_34835; 4-aminobutyrate aminotransferase / (S)-3-amino-2-methylpropionate transaminase / 5-aminovalerate transaminase: gabT.
* L-Glutamate <=> L-Glutamyl-tRNA(Glu). tRNA(Glu) + L-Glutamate + ATP <=> L-Glutamyl-tRNA(Glu) + Diphosphate + AMP (R05578, EC 6.1.1.17). Catalysed by glutamyl-tRNA synthetase: EKG83_29500, EKG83_40245.
* L-Glutamyl-tRNA(Glu) <=> (S)-4-Amino-5-oxopentanoate. L-Glutamyl-tRNA(Glu) + NADPH + H+ <=> (S)-4-Amino-5-oxopentanoate + tRNA(Glu) + NADP+ (R04109, EC 1.2.1.70). Catalysed by glutamyl-tRNA reductase: EKG83_44625.
* (S)-4-Amino-5-oxopentanoate <=> 5-Aminolevulinate. 5-Aminolevulinate <=> (S)-4-Amino-5-oxopentanoate (R02272, EC 5.4.3.8). Catalysed by glutamate-1-semialdehyde 2,1-aminomutase: hemL (EKG83_44580).
* 5-Aminolevulinate <=> Porphobilinogen. 2 5-Aminolevulinate <=> Porphobilinogen + 2 H2O (R00036, EC 4.2.1.24). Catalysed by porphobilinogen synthase: hemB (EKG83_44610).
* Porphobilinogen <=> Hydroxymethylbilane. 4 Porphobilinogen + H2O <=> Hydroxymethylbilane + 4 Ammonia (R00084, EC 2.5.1.61). Catalysed by hydroxymethylbilane synthase: EKG83_44620.
* Hydroxymethylbilane <=> Uroporphyrinogen III. Hydroxymethylbilane <=> Uroporphyrinogen III + H2O (R03165, EC 4.2.1.75). Catalysed by uroporphyrinogen-III synthase: EKG83_04480; uroporphyrinogen III methyltransferase / synthase: EKG83_44615.
